One carbon pool by folate in Haemophilus haemolyticus
Subsystem of 726.440 (emmamglass/Bacterial_Pathogens_GENRE_Database), a genome-scale metabolic model of Haemophilus haemolyticus. It holds 15 reactions and 10 genes.
The model file names no subsystems; reactions are grouped by the subsystem or pathway that their identifiers have in BiGG, VMH, KEGG or MetaCyc, so a group may be only a fragment of its pathway.
The model names genes by KEGG entries, such as bsed:DN745_17140. These are probably homologs, not this organism's own genes.

1. RXN-6321 (rxn24149_c), EC 2.1.2.10
   5-Formyltetrahydrofolate + H+ -> H2O + 5-10-Methenyltetrahydrofolate  (cytosol)
   Genes: bsed:DN745_17140

2. N2-Formyl-N1-(5-phospho-D-ribosyl)glycinamide formyltransferase (rxn35343_c), EC 2.1.2.2
   N-Formyl-GAR + 2 H+ + Tetrahydrofolate <-> GAR + H2O + 5-10-Methenyltetrahydrofolate  (cytosol)
   Genes: hhz:NCTC10839_00369

3. Methenyltetrahydrofolate Cyclohydrolase (rxn35246_c), EC 3.5.4.9
   H+ + 10-Formyltetrahydrofolate <-> H2O + 5-10-Methenyltetrahydrofolate  (cytosol)
   Genes: hhz:NCTC10839_00637

4. Methylenetetrahydrofolate Dehydrogenase (Nadp+) (rxn32777_c), EC 1.5.1.5
   NADPH + 5-10-Methenyltetrahydrofolate <-> NADP + 5-10-Methylenetetrahydrofolate  (cytosol)
   Genes: hhz:NCTC10839_00637

5. 5-Methyltetrahydrofolate:Nad+ Oxidoreductase (rxn35346_c), EC 1.5.1.20
   NADH + H+ + 5-10-Methylenetetrahydrofolate <-> NAD + 5-Methyltetrahydrofolate  (cytosol)
   Genes: hay:C3V42_00065

6. 5,10-methylenetetrahydrofolate reductase (FADH)-(NADP) (rxn31870_c), EC 1.5.1.20
   NADPH + H+ + 5-10-Methylenetetrahydrofolate <-> NADP + 5-Methyltetrahydrofolate  (cytosol)
   Genes: hay:C3V42_00065

7. 5-Formyltetrahydrofolate Cyclo-Ligase (rxn32228_c), EC 6.3.3.2
   ATP + 5-Formyltetrahydrofolate -> ADP + Phosphate + 5-10-Methenyltetrahydrofolate  (cytosol)
   Genes: hhz:NCTC10839_00111

8. 5,6,7,8-Tetrahydrofolate:Nadp+ Oxidoreductase (rxn12649_c), EC 1.5.1.3
   Folate + 2 NADPH + 2 H+ <-> 2 NADP + Tetrahydrofolate  (cytosol)
   Genes: this:HZT40_08735 or hhz:NCTC10839_00129

9. 5,6,7,8-tetrahydrofolate:NADP+ oxidoreductase (rxn30104_c), EC 1.5.1.3
   NADP + Tetrahydrofolate <-> NADPH + H+ + Dihydrofolate  (cytosol)
   Genes: this:HZT40_08735 or hhz:NCTC10839_00129

10. Dihydrofolate:NAD+ oxidoreductase (rxn01601_c), EC 1.5.1.3
   NAD + Dihydrofolate <-> NADH + H+ + Folate  (cytosol)
   Genes: this:HZT40_08735 or hhz:NCTC10839_00129

11. 5,6,7,8-Tetrahydrofolate:NAD+ oxidoreductase (rxn14120_c), EC 1.5.1.3
   2 NAD + Tetrahydrofolate <-> 2 NADH + 2 H+ + Folate  (cytosol)
   Genes: this:HZT40_08735 or hhz:NCTC10839_00129

12. Dihydrofolate:NADP+ oxidoreductase (rxn01602_c), EC 1.5.1.3
   NADP + Dihydrofolate <-> NADPH + H+ + Folate  (cytosol)
   Genes: this:HZT40_08735 or hhz:NCTC10839_00129

13. 5,6,7,8-Tetrahydrofolate:NAD+ oxidoreductase (rxn32434_c), EC 1.5.1.3
   NADH + H+ + Dihydrofolate <-> NAD + Tetrahydrofolate  (cytosol)
   Genes: this:HZT40_08735 or hhz:NCTC10839_00129

14. 10-Formyltetrahydrofolate:L-methionyl-tRNA N-formyltransferase (rxn30128_c), EC 2.1.2.9
   10-Formyltetrahydrofolate + L-Methionyl-tRNA <-> N-Formylmethionyl-tRNA + H+ + Tetrahydrofolate  (cytosol)
   Genes: eat:EAT1b_2867 or hhz:NCTC10839_00595

15. Formate--Tetrahydrofolate Ligase (rxn31923_c), EC 6.3.4.3
   ATP + Formate + Tetrahydrofolate <-> ADP + Phosphate + 10-Formyltetrahydrofolate  (cytosol)
   Genes: asac:ATHSA_0965